Rhizobium leguminosarum bv. viciae 3841 (ModelSEED/ProjectNotebooks): Pyrimidine metabolism
Organism: Rhizobium johnstonii 3841
51 reactions and 43 genes.
The model file names no subsystems; reactions are grouped by the subsystem or pathway that their identifiers have in BiGG, VMH, KEGG or MetaCyc, so a group may be only a fragment of its pathway.

- H2O + UppppU -> UTP + UMP in the cytosol. P1,P4-Bis(5'-nucleosyl)-tetraphosphate nucleotidohydrolase (EC 3.6.1.17), encoded by peg_2297 or peg_6836.
- ATP + UDP <-> ADP + UTP in the cytosol. ATP:nucleoside-diphosphate phosphatransferase (EC 2.7.4.6), encoded by peg_1650.
- ATP + NH3 + UTP <-> 2 H+ + ADP + Phosphate + CTP in the cytosol. UTP:ammonia ligase(ADP-forming) (EC 6.3.4.2), encoded by peg_2594.
- H+ + H2O + CTP -> NH3 + UTP in the cytosol. CTP aminohydrolase (EC 3.5.4.13), encoded by peg_593.
- ATP + H2O + UTP + L-Glutamine -> 2 H+ + ADP + Phosphate + L-Glutamate + CTP in the cytosol. UTP:ammonia ligase(ADP-forming) (EC 6.3.4.2), encoded by peg_2594.
- ATP + CDP <-> ADP + CTP in the cytosol. ATP:nucleoside-diphosphate phosphatransferase (EC 2.7.4.6), encoded by peg_1650.
- H2O + UTP -> PPi + UMP in the cytosol. Uridine triphosphate pyrophosphohydrolase (EC 3.6.1.19, 3.6.1.8), encoded by peg_2366.
- H2O + UMP -> H+ + Phosphate + Uridine in the cytosol. Uridine 5'-monophosphate phosphohydrolase (EC 3.1.3.5), encoded by peg_4209.
- ATP + UMP <-> ADP + UDP in the cytosol. ATP:nucleoside-phosphate phosphotransferase (EC 2.7.4.14, 2.7.4.22, 2.7.4.4), encoded by peg_2304.
- H+ + H2O + Cytosine -> NH3 + Uracil in the cytosol. Cytosine aminohydrolase (EC 3.5.4.1), encoded by peg_6013 or peg_5685 or peg_7174.
- PRPP + Uracil -> PPi + UMP in the cytosol. UMP:pyrophosphate phosphoribosyltransferase (EC 2.4.2.9), encoded by peg_223.
- Hydrouracil + NADP <-> H+ + Uracil + NADPH in the cytosol. 5,6-Dihydrouracil:NADP+ oxidoreductase (EC 1.3.1.2), encoded by peg_3833.
- ribose-5-phosphate + Uracil <-> H2O + Pseudouridine 5'-phosphate in the cytosol. Uracil hydro-lyase (adding D-ribose 5-phosphate) (EC 3.2.-.-, 4.2.1.70), encoded by peg_462 or peg_2654 or peg_138 or peg_3889.
- H+ + Phosphate + Deoxyuridine <-> deoxyribose-1-phosphate + Uracil in the cytosol. deoxyuridine:orthophosphate 2-deoxy-D-ribosyltransferase (EC 2.4.2.1, 2.4.2.23, 2.4.2.3), encoded by peg_219.
- H+ + Phosphate + Thymidine <-> deoxyribose-1-phosphate + Thymine in the cytosol. Thymidine:orthophosphate deoxyribosyltransferase (EC 2.4.2.2, 2.4.2.4), encoded by peg_221.
- NADP + Dihydrothymine <-> H+ + NADPH + Thymine in the cytosol. 5,6-Dihydrothymine:NADP+ oxidoreductase (EC 1.3.1.2), encoded by peg_3833.
- Hydrouracil + H2O -> 3-Ureidopropanoate + H+ in the cytosol. 5,6-Dihydrouracil amidohydrolase (EC 3.5.2.2), encoded by peg_3842.
- 3-Ureidopropanoate + 2 H+ + H2O -> CO2 + NH3 + beta-Alanine in the cytosol. N-Carbamoyl-beta-alanine amidohydrolase (EC 3.5.1.6), encoded by peg_3841.
- H+ + H2O + 5-Methylcytosine -> NH3 + Thymine in the cytosol. 5-Methylcytosine aminohydrolase (EC 3.5.4.1), encoded by peg_6013 or peg_5685 or peg_7174.
- 2',3'-Cyclic UMP + H2O -> 3'-UMP in the cytosol. 2',3'-Cyclic UMP 3'-nucleotidohydrolase (EC 3.1.4.16), encoded by peg_2043.
- H2O + 2',3'-Cyclic CMP -> 3'-CMP in the cytosol. 2',3'-Cyclic CMP 3'-nucleotidohydrolase (EC 3.1.4.16), encoded by peg_2043.
- H2O + S-Dihydroorotate <-> H+ + N-Carbamoyl-L-aspartate in the cytosol. (S)-Dihydroorotate amidohydrolase (EC 3.5.2.3), encoded by peg_5831 or peg_526 or peg_1815.
- ATP + CMP <-> ADP + CDP in the cytosol. ATP:CMP phosphotransferase (EC 2.7.4.14, 2.7.4.25), encoded by peg_121.
- trdrd + CDP -> H2O + dCDP + trdox in the cytosol. 2'-Deoxycytidine diphosphate:oxidized-thioredoxin 2'-oxidoreductase (EC 1.17.4.1), encoded by peg_4396 and peg_4397 and peg_4398.
- ATP + dCDP <-> dCTP + ADP in the cytosol. ATP:nucleoside-diphosphate phosphatransferase (EC 2.7.4.6), encoded by peg_1650.
- dCTP + H+ + H2O -> NH3 + dUTP in the cytosol. dCTP aminohydrolase (EC 3.5.4.13), encoded by peg_593.
- ATP + dUDP <-> ADP + dUTP in the cytosol. ATP:nucleoside-diphosphate phosphatransferase (EC 2.7.4.6), encoded by peg_1650.
- H2O + dUTP -> dUMP + PPi in the cytosol. dUTP nucleotidohydrolase (EC 3.6.1.19, 3.6.1.23), encoded by peg_370 or peg_2366.
- dUMP + 5-10-Methylenetetrahydrofolate -> dTMP + Dihydrofolate in the cytosol. 5,10-Methylenetetrahydrofolate:dUMP C-methyltransferase (EC 2.1.1.45), encoded by peg_3363.
- dTMP + ATP <-> dTDP + ADP in the cytosol. ATP:dTMP phosphotransferase (EC 2.7.4.12, 2.7.4.13, 2.7.4.9), encoded by peg_2557.
- ATP + dTDP <-> ADP + TTP in the cytosol. ATP:nucleoside-diphosphate phosphatransferase (EC 2.7.4.6), encoded by peg_1650.
- ATP + Thymidine <-> dTMP + ADP in the cytosol. ATP:thymidine 5'-phosphotransferase (EC 2.7.1.21), encoded by peg_3649.
- dTMP + H2O -> H+ + Phosphate + Thymidine in the cytosol. Thymidylate 5'-phosphohydrolase (EC 3.1.3.35, 3.1.3.5), encoded by peg_4209.
- dUMP + H2O -> H+ + Phosphate + Deoxyuridine in the cytosol. 5'-nucleotidase (dUMP) (EC 3.1.3.5), encoded by peg_2134 or peg_4209.
- ATP + Deoxyuridine <-> dUMP + ADP in the cytosol. ATP:deoxyuridine 5'-phosphotransferase (EC 2.7.1.21), encoded by peg_3649.
- dUMP + ATP <-> ADP + dUDP in the cytosol. ATP:dTMP phosphotransferase (EC 2.7.4.4, 2.7.4.9), encoded by peg_2304.
- ATP + dCMP <-> ADP + dCDP in the cytosol. ATP:CMP phosphotransferase (EC 2.7.4.14, 2.7.4.25), encoded by peg_121.
- H+ + NADPH + trdox <-> NADP + trdrd in the cytosol. TRDR (EC 1.6.4.5, 1.8.1.9), encoded by peg_3541 or peg_5160.
- trdrd + UDP -> H2O + dUDP + trdox in the cytosol. 2'-Deoxyuridine 5'-diphosphate:oxidized-thioredoxin (EC 1.17.4.1), encoded by peg_4396 and peg_4397 and peg_4398.
- H2O + CMP -> Cytidine + H+ + Phosphate in the cytosol. Cytidine-5'-monophosphate phosphohydrolase (EC 3.1.3.5, 3.1.3.91), encoded by peg_4209.
- Cytidine + ITP <-> IDP + CMP in the cytosol. ITP:cytidine 5'-phosphotransferase (EC 2.7.1.48), encoded by peg_121.
- Cytidine + H+ + H2O -> NH3 + Uridine in the cytosol. Cytidine aminohydrolase (EC 3.5.4.5), encoded by peg_218.
- H2O + dCMP -> Deoxycytidine + H+ + Phosphate in the cytosol. 2'-Deoxycytidine 5'-monophosphate phosphohydrolase (EC 3.1.3.-, 3.1.3.5), encoded by peg_4209.
- Deoxycytidine + H+ + H2O -> NH3 + Deoxyuridine in the cytosol. Deoxycytidine aminohydrolase (EC 3.5.4.14, 3.5.4.5), encoded by peg_218.
- H2O + Dihydrothymine <-> H+ + 3-Ureidoisobutyrate in the cytosol. 5,6-Dihydrothymine amidohydrolase (EC 3.5.2.2), encoded by peg_3842.
- 2 H+ + H2O + 3-Ureidoisobutyrate -> CO2 + NH3 + 3-Aminoisobutanoate in the cytosol. 3-Ureidoisobutyrate amidohydrolase (EC 3.5.1.6), encoded by peg_3841.
- H2CO3 + 2 ATP + H2O + L-Glutamine -> Carbamoylphosphate + H+ + 2 ADP + Phosphate + L-Glutamate in the cytosol. Carbon-dioxide:L-glutamine amido-ligase (ADP-forming, (EC 6.3.5.5), encoded by peg_3532 and peg_3524.
- L-Aspartate + Carbamoylphosphate -> 2 H+ + Phosphate + N-Carbamoyl-L-aspartate in the cytosol. Carbamoyl-phosphate:L-aspartate carbamoyltransferase (EC 2.1.3.2), encoded by peg_1816.
- S-Dihydroorotate + O2 -> H2O2 + Orotate in the cytosol. (S)-Dihydroorotate:oxygen oxidoreductase (EC 1.3.3.1, 1.3.98.1), encoded by peg_611.
- PRPP + Orotate -> PPi + Orotidylic acid in the cytosol. Orotidine-5'-phosphate:pyrophosphate phosphoribosyltransferase (EC 2.4.2.10), encoded by peg_533.
- H+ + Orotidylic acid -> CO2 + UMP in the cytosol. Orotidine-5'-phosphate carboxy-lyase (EC 4.1.1.23), encoded by peg_355.

Genes: peg_218, peg_223, peg_355, peg_2297, peg_6836, peg_6013, peg_5685, peg_7174, peg_4209, peg_121, peg_3833, peg_3841, peg_4396, peg_4397, peg_4398, peg_462, peg_2654, peg_138, peg_3889, peg_3842, peg_1816, peg_1650, peg_2304, peg_2043, peg_593, peg_5831, peg_526, peg_1815, peg_3541, peg_5160, peg_3363, peg_2134, peg_2557, peg_3649, peg_370, peg_2366, peg_2594, peg_3532, peg_3524, peg_533, peg_611, peg_221, peg_219